# Mycolic acid biosynthesis - Rhodococcus sp. H-CA8f
KEGG pathway rhoh00074
Organism: Rhodococcus sp. H-CA8f (Prokaryotes > Bacteria > Actinomycetota > Rhodococcus)
Derived from the reference map by orthology, which does not show that the pathway is active here.
Only part of this genome's gene assignments is listed here.
Class: Metabolism > Lipid metabolism

Mycolic acids are alpha-alkyl, beta-hydroxy long-chain fatty acids, which are essential components of the cell walls of mycobacteria and related bacteria such as Nocardia and Rhodococcus. The structures of mycolic acids are composed of a meromycolic chain and an alpha-branch. Functional groups and carbon chain lengths vary depending on the genus, species and strain levels of bacteria. Corynebacteria also synthesize mycolic acids, called corynomycolic acids, which are shorter and less modified than mycobacterial mycolic acids. In mycobacteria, the biosynthetic pathway starts with de novo synthesis and elongation of fatty acids by FAS I and FAS II, respectively. FAS II products undergo further elongation, desaturation and modification to produce meromycolic acids, while carboxylation of very-long-chain acyl-CoA further elongated by FAS I yields carboxyacyl-CoA (alpha-branch). Mycolic beta-ketoester formed by condensation of the activated meromycolic chain and the carboxylated acyl chain, upon reduction, leads to the mature mycolate, TMM (trehalose monomycolate). Mycolyltransferase (Ag85) then catalyzes the transfer of a mycolate from TMM to the cell wall arabinogalactan and to other TMMs to form mAGP and TDM (trehalose dimycolate), respectively.

Meromycolic acid biosynthesis, initiation and elongation FAS II (KasA) (module M00885, complete in this genome):
1. Acetyl-CoA => Malonyl-CoA. ATP + Acetyl-CoA + HCO3- <=> ADP + Orthophosphate + Malonyl-CoA (R00742, EC 6.4.1.2). Catalysed by acetyl-CoA/propionyl-CoA/long-chain acyl-CoA carboxylase, biotin carboxylase, biotin carboxyl carrier protein: CPI83_18700; acetyl-CoA/propionyl-CoA carboxylase carboxyl transferase subunit: CPI83_11865.
2. Malonyl-CoA + Acyl-carrier protein => Malonyl-[acyl-carrier protein]. Malonyl-CoA + Acyl-carrier protein <=> CoA + Malonyl-[acyl-carrier protein] (R01626, EC 2.3.1.39). Catalysed by [acyl-carrier-protein] S-malonyltransferase: CPI83_11880.
3. Long-chain acyl-CoA + Malonyl-[acyl-carrier protein] => Long-chain 3-oxoacyl-[acyl-carrier protein]. Long-chain acyl-CoA + Malonyl-[acyl-carrier protein] <=> Long-chain 3-oxoacyl-[acyl-carrier protein] + CoA + CO2 (R13257, EC 2.3.1.301). Catalysed by mycobacterial beta-ketoacyl-[acyl-carrier protein] synthase III: CPI83_23590.
4. From the product of step 2: Long-chain acyl-[acyl-carrier protein] + Malonyl-[acyl-carrier protein] => Long-chain 3-oxoacyl-[acyl-carrier protein]. Long-chain acyl-[acyl-carrier protein] + Malonyl-[acyl-carrier protein] <=> Long-chain 3-oxoacyl-[acyl-carrier protein] + CO2 + Acyl-carrier protein (R13258, EC 2.3.1.293). Catalysed by meromycolic acid 3-oxoacyl-[acyl-carrier protein] synthase I: CPI83_11870.
5. Long-chain 3-oxoacyl-[acyl-carrier protein] => Long-chain (3R)-3-hydroxyacyl-[acyl-carrier protein]. Reaction R13259.
6. Long-chain (3R)-3-hydroxyacyl-[acyl-carrier protein] => Long-chain trans-2-enoyl-[acyl-carrier protein]. Reaction R13260.
7. Long-chain trans-2-enoyl-[acyl-carrier protein] => Long-chain acyl-[acyl-carrier protein]. Long-chain acyl-[acyl-carrier protein] + NAD+ <=> Long-chain trans-2-enoyl-[acyl-carrier protein] + NADH + H+ (R13261, EC 1.3.1.118). Catalysed by meromycolic acid enoyl-[acyl-carrier protein] reductase: CPI83_14690.
8. From the product of step 2: Very-long-chain acyl-[acyl-carrier protein] + Malonyl-[acyl-carrier protein] => Very-long-chain 3-oxoacyl-[acyl-carrier protein]. Very-long-chain acyl-[acyl-carrier protein] + Malonyl-[acyl-carrier protein] <=> Very-long-chain 3-oxoacyl-[acyl-carrier protein] + CO2 + Acyl-carrier protein (R13262, EC 2.3.1.293). Catalysed by meromycolic acid 3-oxoacyl-[acyl-carrier protein] synthase I: CPI83_11870.
9. Very-long-chain 3-oxoacyl-[acyl-carrier protein] => Very-long-chain (3R)-3-hydroxyacyl-[acyl-carrier protein]. Reaction R13263.
10. Very-long-chain (3R)-3-hydroxyacyl-[acyl-carrier protein] => Very-long-chain trans-2-enoyl-[acyl-carrier protein]. Reaction R13264.
11. Very-long-chain trans-2-enoyl-[acyl-carrier protein] => Very-long-chain acyl-[acyl-carrier protein]. Very-long-chain acyl-[acyl-carrier protein] + NAD+ <=> Very-long-chain trans-2-enoyl-[acyl-carrier protein] + NADH + H+ (R13265, EC 1.3.1.118). Catalysed by meromycolic acid enoyl-[acyl-carrier protein] reductase: CPI83_14690.
12. From the product of step 2: Ultra-long-chain mono-unsaturated acyl-[acyl-carrier protein] + Malonyl-[acyl-carrier protein] => Ultra-long-chain mono-unsaturated 3-oxo-fatty acyl-[acyl-carrier protein]. Ultra-long-chain mono-unsaturated acyl-[acyl-carrier protein] + Malonyl-[acyl-carrier protein] <=> Ultra-long-chain mono-unsaturated 3-oxo-fatty acyl-[acyl-carrier protein] + CO2 + Acyl-carrier protein (R13266, EC 2.3.1.293). Catalysed by meromycolic acid 3-oxoacyl-[acyl-carrier protein] synthase I: CPI83_11870.
13. Ultra-long-chain mono-unsaturated 3-oxo-fatty acyl-[acyl-carrier protein] => Ultra-long-chain mono-unsaturated (3R)-3-hydroxyacyl-[acyl-carrier protein]. Reaction R13267.
14. Ultra-long-chain mono-unsaturated (3R)-3-hydroxyacyl-[acyl-carrier protein] => Ultra-long-chain mono-unsaturated trans-2-enoyl-[acyl-carrier protein]. Reaction R13268.
15. Ultra-long-chain mono-unsaturated trans-2-enoyl-[acyl-carrier protein] => Ultra-long-chain mono-unsaturated acyl-[acyl-carrier protein]. Ultra-long-chain mono-unsaturated acyl-[acyl-carrier protein] + NAD+ <=> Ultra-long-chain mono-unsaturated trans-2-enoyl-[acyl-carrier protein] + NADH + H+ (R13269, EC 1.3.1.118). Catalysed by meromycolic acid enoyl-[acyl-carrier protein] reductase: CPI83_14690.

Mycolic acid biosynthesis, meromycolic acid + alpha-carboxyacyl-CoA + trehalose => TMM => TDM/mAGP/GMM (module M00887, complete in this genome):
1. Very-long-chain acyl-CoA => Very-long-chain alpha-carboxyacyl-CoA. ATP + Very-long-chain acyl-CoA + HCO3- <=> ADP + Orthophosphate + Very-long-chain alpha-carboxyacyl-CoA (R13256, EC 6.4.1.-). Catalysed by acetyl-CoA/propionyl-CoA/long-chain acyl-CoA carboxylase, biotin carboxylase, biotin carboxyl carrier protein: CPI83_18700; propionyl-CoA/long-chain acyl-CoA carboxylase carboxyl transferase subunit: CPI83_18650.
2. New starting compound: Meromycolic acid => Meromycoloyl-[acp Pks13]. Reaction R13274.
3. Meromycoloyl-[acp Pks13] + Very-long-chain alpha-carboxyacyl-CoA + alpha,alpha-Trehalose => Trehalose mycolic-beta-ketoester. Reaction R13275.
4. Trehalose mycolic-beta-ketoester => Trehalose monomycolate. Reaction R13276.
5. Trehalose monomycolate => Trehalose dimycolate. 2 Trehalose monomycolate <=> alpha,alpha-Trehalose + Trehalose dimycolate (R13277, EC 2.3.1.122). Catalysed by diacylglycerol O-acyltransferase / trehalose O-mycolyltransferase / mycolyltransferase Ag85: CPI83_03175, CPI83_12080, CPI83_21495, CPI83_27820, CPI83_29065.
6. From the product of step 4: Trehalose monomycolate => mAGP. Trehalose monomycolate + AGP <=> alpha,alpha-Trehalose + mAGP (R13278, EC 2.3.1.-). Catalysed by diacylglycerol O-acyltransferase / trehalose O-mycolyltransferase / mycolyltransferase Ag85: CPI83_03175, CPI83_12080, CPI83_21495, CPI83_27820, CPI83_29065.
7. From the product of step 4: Trehalose monomycolate + D-Glucose => Glucose monomycolate. Trehalose monomycolate + D-Glucose <=> alpha,alpha-Trehalose + Glucose monomycolate (R13280, EC 2.3.1.-). Catalysed by diacylglycerol O-acyltransferase / trehalose O-mycolyltransferase / mycolyltransferase Ag85: CPI83_03175, CPI83_12080, CPI83_21495, CPI83_27820, CPI83_29065.

Further reactions:
* Ultra-long-chain di-unsaturated trans-2-enoyl-[acyl-carrier protein] => Ultra-long-chain di-unsaturated acyl-[acyl-carrier protein]. Ultra-long-chain di-unsaturated acyl-[acyl-carrier protein] + NAD+ <=> Ultra-long-chain di-unsaturated trans-2-enoyl-[acyl-carrier protein] + NADH + H+ (R13273, EC 1.3.1.118). Catalysed by meromycolic acid enoyl-[acyl-carrier protein] reductase: CPI83_14690.
* Apo-[acyl-carrier protein] => Acyl-carrier protein. CoA + Apo-[acyl-carrier protein] <=> Adenosine 3',5'-bisphosphate + Acyl-carrier protein (R01625, EC 2.7.8.7). Catalysed by holo-[acyl-carrier protein] synthase: CPI83_08705, CPI83_10855; enterobactin synthetase component D / holo-[acyl-carrier protein] synthase: CPI83_16690.

Other genes on the map:
* CPI83_06275: acyl-ACP desaturase [K03921; EC 1.14.19.2, 1.14.19.11, 1.14.19.26]

Modules complete in this genome:
* Mycolic acid biosynthesis, meromycolic acid + alpha-carboxyacyl-CoA + trehalose => TMM => TDM/mAGP/GMM (M00887)
* Meromycolic acid biosynthesis, initiation and elongation FAS II (KasA) (M00885)
